# Lipoic acid metabolism - Shewanella sp. MTB7
KEGG pathway shem00785
Organism: Shewanella sp. MTB7 (Prokaryotes > Bacteria > other Gammaproteobacteria > Shewanella)
Projected from a reference pathway through KEGG orthologs, so not all of it need apply to this organism.
Only part of this genome's gene assignments is listed here.
Class: Metabolism > Metabolism of cofactors and vitamins

Pyruvate oxidation, pyruvate => acetyl-CoA (module M00307, complete in this genome):
1) Pyruvate + Thiamin diphosphate => 2-(alpha-Hydroxyethyl)thiamine diphosphate. Pyruvate + Thiamin diphosphate <=> 2-(alpha-Hydroxyethyl)thiamine diphosphate + CO2 (R00014, EC 1.2.4.1). Catalysed by pyruvate dehydrogenase E1 component: aceE (HWQ47_25085).
2) 2-(alpha-Hydroxyethyl)thiamine diphosphate + Enzyme N6-(lipoyl)lysine <=> [Dihydrolipoyllysine-residue acetyltransferase] S-acetyldihydrolipoyllysine + Thiamin diphosphate (R03270, EC 1.2.4.1). Catalysed by pyruvate dehydrogenase E1 component: aceE.
3) [Dihydrolipoyllysine-residue acetyltransferase] S-acetyldihydrolipoyllysine => Acetyl-CoA + Enzyme N6-(dihydrolipoyl)lysine. Acetyl-CoA + Enzyme N6-(dihydrolipoyl)lysine <=> CoA + [Dihydrolipoyllysine-residue acetyltransferase] S-acetyldihydrolipoyllysine (R02569, EC 2.3.1.12). Catalysed by pyruvate dehydrogenase E2 component (dihydrolipoyllysine-residue acetyltransferase): aceF (HWQ47_25080).
- Alternative to steps 1-3: Pyruvate => Acetyl-CoA. Pyruvate + CoA + NAD+ <=> Acetyl-CoA + CO2 + NADH + H+ (R00209, EC 1.2.1.104). Catalysed by pyruvate dehydrogenase E1 component: aceE; dihydrolipoyl dehydrogenase: lpdA (HWQ47_25075); pyruvate dehydrogenase E2 component (dihydrolipoyllysine-residue acetyltransferase): aceF.
4) Enzyme N6-(dihydrolipoyl)lysine <=> Enzyme N6-(lipoyl)lysine. Enzyme N6-(dihydrolipoyl)lysine + NAD+ <=> Enzyme N6-(lipoyl)lysine + NADH + H+ (R07618, EC 1.8.1.4). Catalysed by dihydrolipoyl dehydrogenase: lpdA.

Lipoic acid biosynthesis, plants and bacteria, octanoyl-ACP => dihydrolipoyl-E2/H (module M00881, complete in this genome):
1) Octanoyl-[acp] => [Lipoyl-carrier protein E2]-N6-octanoyl-L-lysine. Octanoyl-[acp] + Lipoyl-carrier protein E2 <=> [Lipoyl-carrier protein E2]-N6-octanoyl-L-lysine + Acyl-carrier protein (R12427, EC 2.3.1.181). Catalysed by lipoyl(octanoyl) transferase: lipB (HWQ47_20945).
2) [Lipoyl-carrier protein E2]-N6-octanoyl-L-lysine => Enzyme N6-(dihydrolipoyl)lysine. [Lipoyl-carrier protein E2]-N6-octanoyl-L-lysine + [Fe-S] cluster scaffold protein carrying a [4Fe-4S]2+ cluster + 2 S-Adenosyl-L-methionine + 2 Reduced [2Fe-2S] ferredoxin + 8 H+ <=> Enzyme N6-(dihydrolipoyl)lysine + [Fe-S] cluster scaffold protein + 2 Hydrogen sulfide + 4 Fe2+ + 2 L-Methionine + 2 5'-Deoxyadenosine + 2 Oxidized [2Fe-2S] ferredoxin (R12423, EC 2.8.1.8). Catalysed by lipoyl synthase: lipA (HWQ47_20950).
3) From the substrate of step 1: Octanoyl-[acp] => [Glycine cleavage system H]-N6-octanoyl-L-lysine. Octanoyl-[acp] + Glycine cleavage system H <=> [Glycine cleavage system H]-N6-octanoyl-L-lysine + Acyl-carrier protein (R12428, EC 2.3.1.181). Catalysed by lipoyl(octanoyl) transferase: lipB.
4) [Glycine cleavage system H]-N6-octanoyl-L-lysine => Dihydrolipoylprotein. [Glycine cleavage system H]-N6-octanoyl-L-lysine + [Fe-S] cluster scaffold protein carrying a [4Fe-4S]2+ cluster + 2 S-Adenosyl-L-methionine + 2 Reduced [2Fe-2S] ferredoxin + 8 H+ <=> Dihydrolipoylprotein + [Fe-S] cluster scaffold protein + 2 Hydrogen sulfide + 4 Fe2+ + 2 L-Methionine + 2 5'-Deoxyadenosine + 2 Oxidized [2Fe-2S] ferredoxin (R12424, EC 2.8.1.8). Catalysed by lipoyl synthase: lipA.

Glycine cleavage system (module M00621, complete in this genome):
1) Glycine + Lipoylprotein <=> [Protein]-S8-aminomethyldihydrolipoyllysine + CO2 (R03425, EC 1.4.4.2). Catalysed by glycine cleavage system P protein (glycine dehydrogenase): gcvP (HWQ47_05245), gcvP (HWQ47_23010).
2) [Protein]-S8-aminomethyldihydrolipoyllysine + Tetrahydrofolate <=> Dihydrolipoylprotein + 5,10-Methylenetetrahydrofolate + Ammonia (R04125, EC 2.1.2.10). Catalysed by glycine cleavage system T protein (aminomethyltransferase): gcvT (HWQ47_05235), gcvT (HWQ47_23040).
3) Dihydrolipoylprotein <=> Lipoylprotein. Dihydrolipoylprotein + NAD+ <=> Lipoylprotein + NADH + H+ (R03815, EC 1.8.1.4). Catalysed by dihydrolipoyl dehydrogenase: lpdA.
4) From the substrate of step 2: Glycine + Tetrahydrofolate => Ammonia + 5,10-Methylenetetrahydrofolate. Glycine + Tetrahydrofolate + NAD+ <=> 5,10-Methylenetetrahydrofolate + Ammonia + CO2 + NADH + H+ (R01221, EC 1.4.1.27). Catalysed by glycine cleavage system P protein (glycine dehydrogenase): gcvP; dihydrolipoyl dehydrogenase: lpdA; glycine cleavage system T protein (aminomethyltransferase): gcvT; glycine cleavage system H protein: gcvH (HWQ47_05240), gcvH (HWQ47_23015).

Further reactions:
- 2-Oxoglutarate + Thiamin diphosphate => 3-Carboxy-1-hydroxypropyl-ThPP. 2-Oxoglutarate + Thiamin diphosphate <=> 3-Carboxy-1-hydroxypropyl-ThPP + CO2 (R00621, EC 1.2.4.2). Catalysed by 2-oxoglutarate dehydrogenase E1 component: sucA (HWQ47_16245).
- 3-Carboxy-1-hydroxypropyl-ThPP + Enzyme N6-(lipoyl)lysine <=> [Dihydrolipoyllysine-residue succinyltransferase] S-succinyldihydrolipoyllysine + Thiamin diphosphate (R03316, EC 1.2.4.2). Catalysed by 2-oxoglutarate dehydrogenase E1 component: sucA.
- Links Thiamin diphosphate + 3-Methyl-2-oxobutanoic acid and 2-Methyl-1-hydroxypropyl-ThPP. 3-Methyl-2-oxobutanoic acid + Thiamin diphosphate <=> 2-Methyl-1-hydroxypropyl-ThPP + CO2 (R07599, EC 1.2.4.4). Catalysed by 2-oxoisovalerate dehydrogenase E1 component subunit beta: HWQ47_12870; 2-oxoisovalerate dehydrogenase E1 component: HWQ47_06555.
- Links 2-Methyl-1-hydroxypropyl-ThPP + Enzyme N6-(lipoyl)lysine and Thiamin diphosphate + [Dihydrolipoyllysine-residue (2-methylpropanoyl)transferase] S-(2-methylpropanoyl)dihydrolipoyllysine. 2-Methyl-1-hydroxypropyl-ThPP + Enzyme N6-(lipoyl)lysine <=> [Dihydrolipoyllysine-residue (2-methylpropanoyl)transferase] S-(2-methylpropanoyl)dihydrolipoyllysine + Thiamin diphosphate (R07600, EC 1.2.4.4). Catalysed by 2-oxoisovalerate dehydrogenase E1 component subunit beta: HWQ47_12870; 2-oxoisovalerate dehydrogenase E1 component: HWQ47_06555.
- Links Thiamin diphosphate + 4-Methyl-2-oxopentanoate and 3-Methyl-1-hydroxybutyl-ThPP. 4-Methyl-2-oxopentanoate + Thiamin diphosphate <=> 3-Methyl-1-hydroxybutyl-ThPP + CO2 (R07601, EC 1.2.4.4). Catalysed by 2-oxoisovalerate dehydrogenase E1 component subunit beta: HWQ47_12870; 2-oxoisovalerate dehydrogenase E1 component: HWQ47_06555.
- Links 3-Methyl-1-hydroxybutyl-ThPP + Enzyme N6-(lipoyl)lysine and Thiamin diphosphate + [Dihydrolipoyllysine-residue (2-methylpropanoyl)transferase] S-(3-methylbutanoyl)dihydrolipoyllysine. 3-Methyl-1-hydroxybutyl-ThPP + Enzyme N6-(lipoyl)lysine <=> [Dihydrolipoyllysine-residue (2-methylpropanoyl)transferase] S-(3-methylbutanoyl)dihydrolipoyllysine + Thiamin diphosphate (R07602, EC 1.2.4.4). Catalysed by 2-oxoisovalerate dehydrogenase E1 component subunit beta: HWQ47_12870; 2-oxoisovalerate dehydrogenase E1 component: HWQ47_06555.
- Links Thiamin diphosphate + (S)-3-Methyl-2-oxopentanoic acid and 2-Methyl-1-hydroxybutyl-ThPP. (S)-3-Methyl-2-oxopentanoic acid + Thiamin diphosphate <=> 2-Methyl-1-hydroxybutyl-ThPP + CO2 (R07603, EC 1.2.4.4). Catalysed by 2-oxoisovalerate dehydrogenase E1 component subunit beta: HWQ47_12870; 2-oxoisovalerate dehydrogenase E1 component: HWQ47_06555.
- Links 2-Methyl-1-hydroxybutyl-ThPP + Enzyme N6-(lipoyl)lysine and Thiamin diphosphate + [Dihydrolipoyllysine-residue (2-methylpropanoyl)transferase] S-(2-methylbutanoyl)dihydrolipoyllysine. 2-Methyl-1-hydroxybutyl-ThPP + Enzyme N6-(lipoyl)lysine <=> [Dihydrolipoyllysine-residue (2-methylpropanoyl)transferase] S-(2-methylbutanoyl)dihydrolipoyllysine + Thiamin diphosphate (R07604, EC 1.2.4.4). Catalysed by 2-oxoisovalerate dehydrogenase E1 component subunit beta: HWQ47_12870; 2-oxoisovalerate dehydrogenase E1 component: HWQ47_06555.
- [Dihydrolipoyllysine-residue succinyltransferase] S-glutaryldihydrolipoyllysine => Enzyme N6-(dihydrolipoyl)lysine + Glutaryl-CoA. Glutaryl-CoA + Enzyme N6-(dihydrolipoyl)lysine <=> CoA + [Dihydrolipoyllysine-residue succinyltransferase] S-glutaryldihydrolipoyllysine (R02571, EC 2.3.1.61). Catalysed by 2-oxoglutarate dehydrogenase E2 component (dihydrolipoamide succinyltransferase): odhB (HWQ47_16240).
- [Dihydrolipoyllysine-residue succinyltransferase] S-succinyldihydrolipoyllysine => Succinyl-CoA + Enzyme N6-(dihydrolipoyl)lysine. Succinyl-CoA + Enzyme N6-(dihydrolipoyl)lysine <=> CoA + [Dihydrolipoyllysine-residue succinyltransferase] S-succinyldihydrolipoyllysine (R02570, EC 2.3.1.61). Catalysed by 2-oxoglutarate dehydrogenase E2 component (dihydrolipoamide succinyltransferase): odhB.

Modules complete in this genome:
- Glycine cleavage system (M00621)
- Pyruvate oxidation, pyruvate => acetyl-CoA (M00307)
- Lipoic acid biosynthesis, plants and bacteria, octanoyl-ACP => dihydrolipoyl-E2/H (M00881)
